376_genome (pavan-kumar-s/community_modelling): EXC-STARCH-N27
Organism: an organism or community that the file does not name
11 reactions and 30 genes.

1. ATP phosphohydrolase (protein-secreting) (rxn00062_c0), EC 7.1.2.2, 3.6.3.14
   H2O + ATP -> H+ + ADP + Phosphate  (cytosol)
   Genes: (NODE_1_881653_883485 or NODE_1_218065_219621 or NODE_1_1935826_1934459 or NODE_2_592599_591334 or NODE_3_549523_547784 or NODE_3_547668_546061 or NODE_4_368924_367368 or NODE_5_164674_165885 or NODE_6_61246_63051 or NODE_7_370037_368319 or NODE_7_271953_272726) and (NODE_2_400216_398390 or NODE_3_627232_625481 or NODE_3_217136_215598 or NODE_3_621512_621051) and (NODE_3_625442_624132 or NODE_3_221978_220545) and NODE_3_215441_214551 and NODE_3_624006_623413 and NODE_3_628694_628107 and (NODE_3_428201_425403 or NODE_5_207974_205227) and NODE_6_397413_398156

2. Maltose-ABC transport (rxn05170_c0), EC 7.5.2.1, 3.6.3.19
   H2O [cytosol] + ATP [cytosol] + Maltose [extracellular space] -> H+ [cytosol] + Maltose [cytosol] + ADP [cytosol] + Phosphate [cytosol]
   Genes: NODE_3_615111_614050

3. gamma-amylase (exo, acting on n=27 starch) (rxn90038_c0), EC 3.2.1.3
   26 H2O + starch (n=27, 3xalpha1-6, 23xalpha1-4)-e0 -> 27 D-Glucose  (extracellular space)
   Genes: NODE_1_1259486_1257276 or NODE_2_503954_501834 or NODE_2_244313_242445 or NODE_4_475190_473226 or NODE_9_199009_201000

4. Pullulanase (exo, acting on n27-Starch with 3 alpha1-4 bonds) (rxn90043_c0), EC 3.2.1.41, 3.2.1.69
   3 H2O + starch (n=27, 3xalpha1-6, 23xalpha1-4)-e0 -> 2 Amylotriose + Maltotridecaose-e0 + Maltooctaose-e0  (extracellular space)
   Genes: NODE_5_278369_280231

5. ATP phosphohydrolase (disaccharide-importing) (rxn05608_c0), EC 7.5.2.1, 3.6.3.19
   H2O [cytosol] + ATP [cytosol] + Amylotriose [extracellular space] -> H+ [cytosol] + ADP [cytosol] + Phosphate [cytosol] + Amylotriose [cytosol]
   Genes: NODE_3_615111_614050

6. gamma-amylase (exo, acting on Maltooctaose) (rxn90041_c0), EC 3.2.1.3
   7 H2O + Maltooctaose-e0 -> 8 D-Glucose  (extracellular space)
   Genes: NODE_1_1259486_1257276 or NODE_2_503954_501834 or NODE_2_244313_242445 or NODE_4_475190_473226 or NODE_9_199009_201000

7. gamma-amylase (exo, acting on maltotridecaose) (rxn90039_c0), EC 3.2.1.3
   12 H2O + Maltotridecaose-e0 -> 13 D-Glucose  (extracellular space)
   Genes: NODE_1_1259486_1257276 or NODE_2_503954_501834 or NODE_2_244313_242445 or NODE_4_475190_473226 or NODE_9_199009_201000

8. Pullulanase (exo, acting on n19-Starch with 3 alpha1-4 bonds) (rxn90044_c0), EC 3.2.1.41, 3.2.1.69
   3 H2O + starch (n=19, 3xalpha1-6, 15xalpha1-4)-e0 -> 2 D-Glucose + Maltoundecaose-e0 + Maltohexaose-e0  (extracellular space)
   Genes: NODE_5_278369_280231

9. gamma-amylase (exo, acting on Maltoundecaose) (rxn90040_c0), EC 3.2.1.3
   10 H2O + Maltoundecaose-e0 -> 11 D-Glucose  (extracellular space)
   Genes: NODE_1_1259486_1257276 or NODE_2_503954_501834 or NODE_2_244313_242445 or NODE_4_475190_473226 or NODE_9_199009_201000

10. gamma-amylase (exo, acting on Maltohexaose) (rxn90042_c0), EC 3.2.1.3
   5 H2O + Maltohexaose-e0 -> 6 D-Glucose  (extracellular space)
   Genes: NODE_1_1259486_1257276 or NODE_2_503954_501834 or NODE_2_244313_242445 or NODE_4_475190_473226 or NODE_9_199009_201000

11. gamma-amylase (exo, acting on n=19 starch) (rxn90045_c0), EC 3.2.1.3
   18 H2O + starch (n=19, 3xalpha1-6, 15xalpha1-4)-e0 -> 19 D-Glucose  (extracellular space)
   Genes: NODE_1_1259486_1257276 or NODE_2_503954_501834 or NODE_2_244313_242445 or NODE_4_475190_473226 or NODE_9_199009_201000